A KEGG organism pathway
Organism: Serratia sp. NGAS9 (Prokaryotes > Bacteria > Enterobacteria > Serratia)
Genes are placed on KEGG's reference pathway by orthology. The organism may not use every step.
Only part of this genome's gene assignments is listed here.

Reactions:
  Phosphatidylcholine => Linoleate. Phosphatidylcholine + H2O <=> 1-Acyl-sn-glycero-3-phosphocholine + Linoleate (R07064, EC 3.1.1.4). Catalysed by phospholipase A1/A2: pldA (GUC32_00855).

Name of this pathway: Linoleic acid metabolism - Serratia sp. NGAS9
KEGG pathway sern00591
Class: Metabolism > Lipid metabolism
